Alanine, aspartate and glutamate metabolism in Streptomyces noursei
Subsystem of KBase model GCF_000695235.1, a genome-scale metabolic model of Streptomyces noursei. It holds 17 reactions and 34 genes.
The model file names no subsystems; reactions are grouped by the subsystem or pathway that their identifiers have in BiGG, VMH, KEGG or MetaCyc, so a group may be only a fragment of its pathway.

reaction | equation | compartment | EC | gene rule | PMID
L-Aspartic acid:oxygen oxidoreductase (deaminating) | H2O + O2 + L-Aspartate → NH3 + H2O2 + Oxaloacetate | cytosol | 1.4.3.16, 1.4.3.2 | DC74_RS22565 | -
L-Aspartate:2-oxoglutarate aminotransferase | 2-Oxoglutarate + L-Aspartate ⇌ L-Glutamate + Oxaloacetate | cytosol | 2.6.1.1 | DC74_RS18820 and DC74_RS09970 and DC74_RS34855 and DC74_RS19910 | -
L-glutamine:D-fructose-6-phosphate isomerase (deaminating) | L-Glutamine + D-fructose-6-phosphate ⇌ L-Glutamate + D-Glucosamine phosphate | cytosol | 2.6.1.16 | DC74_RS18555 and DC74_RS15935 | -
(S)-1-pyrroline-5-carboxylate:NAD+ oxidoreductase | 2 H2O + NAD + 1-Pyrroline-5-carboxylate ⇌ NADH + L-Glutamate + H+ | cytosol | 1.5.1.12 | DC74_RS27730 | -
L-Glutamate:NAD+ oxidoreductase (deaminating) | H2O + NAD + L-Glutamate ⇌ NADH + NH3 + 2-Oxoglutarate + H+ | cytosol | 1.4.1.2, 1.4.1.3, 1.4.1.4 | DC74_RS16815 or DC74_RS29520 | -
4-Aminobutanoate:2-oxoglutarate aminotransferase | 2-Oxoglutarate + GABA ⇌ L-Glutamate + 4-Oxobutanoate | cytosol | 2.6.1.19 | DC74_RS28355 | -
L-Glutamate:ammonia ligase (ADP-forming) | ATP + NH3 + L-Glutamate → ADP + Phosphate + L-Glutamine + H+ | cytosol | 6.3.1.2 | (DC74_RS13130 and DC74_RS13290) or DC74_RS13155 | -
L-aspartate:L-glutamine amido-ligase (AMP-forming) | H2O + ATP + L-Aspartate + L-Glutamine → PPi + AMP + L-Glutamate + 2 H+ + L-Asparagine | cytosol | 6.3.5.4 | DC74_RS05455 and DC74_RS10785 and DC74_RS01980 and DC74_RS05055 and DC74_RS37845 | -
L-Glutamate:NADP+ oxidoreductase (deaminating) | H2O + NADP + L-Glutamate ⇌ NADPH + NH3 + 2-Oxoglutarate + H+ | cytosol | 1.4.1.3, 1.4.1.4 | DC74_RS29520 and DC74_RS27550 | -
L-Glutamate:NADP+ oxidoreductase (transaminating) | NADP + 2 L-Glutamate ⇌ NADPH + 2-Oxoglutarate + L-Glutamine + H+ | cytosol | 1.4.1.13 | DC74_RS12265 and DC74_RS12270 | -
L-Glutamine amidohydrolase | H2O + L-Glutamine → NH3 + L-Glutamate | cytosol | 3.5.1.2, 3.5.1.38, 6.3.5.4 | DC74_RS26530 or (DC74_RS22300 and DC74_RS13310) | -
L-glutamate 1-carboxy-lyase (4-aminobutanoate-forming) | L-Glutamate + H+ → CO2 + GABA | cytosol | 4.1.1.15 | DC74_RS22380 and DC74_RS06970 | -
Succinate-semialdehyde:NAD+ oxidoreductase | H2O + NAD + 4-Oxobutanoate → NADH + Succinate + 2 H+ | cytosol | 1.2.1.16, 1.2.1.24 | DC74_RS33490 | -
L-Alanine:NAD+ oxidoreductase (deaminating) | H2O + NAD + L-Alanine ⇌ NADH + NH3 + Pyruvate + H+ | cytosol | 1.4.1.1 | DC74_RS11055 | -
L-Citrulline:L-aspartate ligase (AMP-forming) | ATP + L-Aspartate + Citrulline ⇌ PPi + AMP + 2 H+ + L-Argininosuccinate | cytosol | 6.3.4.5 | DC74_RS09880 and DC74_RS29690 | -
2-(Nomega-L-arginino)succinate arginine-lyase (fumarate-forming) | L-Argininosuccinate ⇌ L-Arginine + Fumarate | cytosol | 4.3.2.1 | DC74_RS32690 and DC74_RS09875 | -
L-Aspartate ammonia-lyase | L-Aspartate ⇌ NH3 + Fumarate | cytosol | 3.5.1.38, 4.3.1.1 | DC74_RS06660 | -